One subsystem of AGORA 1.03 Clostridium symbiosum WAL-14673, a genome-scale metabolic model of Clostridium symbiosum WAL-14673: 9 reactions and 6 genes.

- Acetyl-CoA + Butanoyl-CoA ⇌ 3-Oxohexanoyl-CoA + Coenzyme A in the cytosol. acetyl-CoA C-acyltransferase (butanoyl-CoA) (r) (EC 2.3.1.16, 2.3.1.9), encoded by 742741.3.peg.3302 or 742741.3.peg.3302 or 742741.3.peg.971 or 742741.3.peg.971.
- Acetyl-CoA + Hexanoyl-CoA (n-C6:0CoA) ⇌ 3-Oxooctanoyl-CoA + Coenzyme A in the cytosol. acetyl-CoA C-acyltransferase (hexanoyl-CoA) (r) (EC 2.3.1.9), encoded by 742741.3.peg.3302 or 742741.3.peg.971.
- Acetyl-CoA + Octanoyl-CoA (n-C8:0CoA) ⇌ 3-Oxodecanoyl-CoA + Coenzyme A in the cytosol. acetyl-CoA C-acyltransferase (octanoyl-CoA) (r) (EC 2.3.1.16, 2.3.1.9), encoded by 742741.3.peg.3302 or 742741.3.peg.971.
- Acetyl-CoA + Decanoyl-CoA (n-C10:0CoA) ⇌ 3-Oxododecanoyl-CoA + Coenzyme A in the cytosol. acetyl-CoA C-acyltransferase (decanoyl-CoA) (r) (EC 2.3.1.9), encoded by 742741.3.peg.3302 or 742741.3.peg.971.
- Acetyl-CoA + Dodecanoyl-CoA (n-C12:0CoA) ⇌ 3-Oxotetradecanoyl-CoA + Coenzyme A in the cytosol. acetyl-CoA C-acyltransferase (dodecanoyl-CoA) (r) (EC 2.3.1.16, 2.3.1.9), encoded by 742741.3.peg.3302 or 742741.3.peg.971.
- Acetyl-CoA + Tetradecanoyl-CoA (n-C14:0CoA) ⇌ 3-oxopalmitoyl-CoA(4-) + Coenzyme A in the cytosol. acetyl-CoA C-acyltransferase (tetradecanoyl-CoA) (r) (EC 2.3.1.155, 2.3.1.16, 2.3.1.9), encoded by 742741.3.peg.3302 or 742741.3.peg.971.
- Acetyl-CoA + ATP + Bicarbonate → ADP + proton + Malonyl-CoA + hydrogenphosphate in the cytosol. Acetyl Coenzyme A Carboxylase (EC 6.4.1.2), encoded by 742741.3.peg.4300.
- acyl carrier protein + Malonyl-CoA ⇌ Coenzyme A + Malonyl-[acyl-carrier protein] in the cytosol. Malonyl Coenzyme A-Acp Transacylase (EC 2.3.1.-, 2.3.1.0, 2.3.1.39), encoded by 742741.3.peg.639.
- acyl carrier protein + Acetyl-CoA ⇌ Acetyl-ACP + Coenzyme A in the cytosol. Acetyl Coenzyme A Acp Transacylase (EC 2.3.1.-, 2.3.1.179, 2.3.1.180), encoded by 742741.3.peg.636 and 742741.3.peg.641.

Genes: 742741.3.peg.3302, 742741.3.peg.971, 742741.3.peg.4300, 742741.3.peg.636, 742741.3.peg.641, 742741.3.peg.639

Subsystem: Fatty acid oxidation